KBase model GCF_000236685.1: Transport
Organism: Sphaerochaeta pleomorpha str. Grapes
56 reactions and 75 genes.
The model file names no subsystems; reactions are grouped by the subsystem or pathway that their identifiers have in BiGG, VMH, KEGG or MetaCyc, so a group may be only a fragment of its pathway.

1. Transport of dicarboxylates, extracellular (rxn05561_c0), EC 2.A.56.-.-
   H+ [extracellular space] + Fumarate [extracellular space] <-> H+ [cytosol] + Fumarate [cytosol]
   Genes: SPIGRAPES_RS06560 and SPIGRAPES_RS13185 and SPIGRAPES_RS07275 and SPIGRAPES_RS07075 and SPIGRAPES_RS04485 and SPIGRAPES_RS02720 and SPIGRAPES_RS15785 and SPIGRAPES_RS13865 and SPIGRAPES_RS07110 and SPIGRAPES_RS13870

2. Transport of succinate, extracellular (rxn05654_c0), EC 2.A.56.-.-
   Succinate [extracellular space] + H+ [extracellular space] <-> Succinate [cytosol] + H+ [cytosol]
   Genes: SPIGRAPES_RS06560 and SPIGRAPES_RS13185 and SPIGRAPES_RS07275 and SPIGRAPES_RS07075 and SPIGRAPES_RS04485 and SPIGRAPES_RS02720 and SPIGRAPES_RS15785 and SPIGRAPES_RS13865 and SPIGRAPES_RS07110 and SPIGRAPES_RS13870

3. L-methionine R-oxide transport via ABC system (rxn05614_c0)
   H2O [cytosol] + ATP [cytosol] + L-methionine R-oxide [extracellular space] -> ADP [cytosol] + Phosphate [cytosol] + H+ [cytosol] + L-methionine R-oxide [cytosol]
   Genes: SPIGRAPES_RS10510 and SPIGRAPES_RS10505

4. Lead (Pb+2) ABC transporter (rxn10344_c0)
   H2O [cytosol] + ATP [cytosol] + Pb [cytosol] -> ADP [cytosol] + Phosphate [cytosol] + H+ [cytosol] + Pb [extracellular space]
   Genes: SPIGRAPES_RS03085 and SPIGRAPES_RS13970 and SPIGRAPES_RS04990

5. oligopeptide-transporting ATPase (rxn05542_c0), EC 3.6.3.23, 3.A.1.5.-
   H2O [cytosol] + ATP [cytosol] + L-alanylglycine [extracellular space] -> ADP [cytosol] + Phosphate [cytosol] + H+ [cytosol] + L-alanylglycine [cytosol]
   Genes: (SPIGRAPES_RS13010 and SPIGRAPES_RS15485 and SPIGRAPES_RS07540) or (SPIGRAPES_RS07550 and SPIGRAPES_RS13020) or (SPIGRAPES_RS07545 and SPIGRAPES_RS13015 and SPIGRAPES_RS15490 and SPIGRAPES_RS02185) or SPIGRAPES_RS02170 or (SPIGRAPES_RS16535 and SPIGRAPES_RS15480 and SPIGRAPES_RS13000)

6. Dipeptide transport via ABC system (ala-thr) (rxn05545_c0), EC 3.A.1.5.-
   H2O [cytosol] + ATP [cytosol] + ala-L-Thr-L [extracellular space] -> ADP [cytosol] + Phosphate [cytosol] + H+ [cytosol] + ala-L-Thr-L [cytosol]
   Genes: (SPIGRAPES_RS13010 and SPIGRAPES_RS15485 and SPIGRAPES_RS07540) or (SPIGRAPES_RS07550 and SPIGRAPES_RS13020) or (SPIGRAPES_RS07545 and SPIGRAPES_RS13015 and SPIGRAPES_RS15490 and SPIGRAPES_RS02185) or SPIGRAPES_RS02170 or (SPIGRAPES_RS16535 and SPIGRAPES_RS15480 and SPIGRAPES_RS13000)

7. Dipeptide transport via ABC system (ala-glu) (rxn05541_c0), EC 3.A.1.5.-
   H2O [cytosol] + ATP [cytosol] + ala-L-glu-L [extracellular space] -> ADP [cytosol] + Phosphate [cytosol] + H+ [cytosol] + ala-L-glu-L [cytosol]
   Genes: (SPIGRAPES_RS13010 and SPIGRAPES_RS15485 and SPIGRAPES_RS07540) or (SPIGRAPES_RS07550 and SPIGRAPES_RS13020) or (SPIGRAPES_RS07545 and SPIGRAPES_RS13015 and SPIGRAPES_RS15490 and SPIGRAPES_RS02185) or SPIGRAPES_RS02170 or (SPIGRAPES_RS16535 and SPIGRAPES_RS15480 and SPIGRAPES_RS13000)

8. salicin transport via PEP:Pyr PTS (rxn05647_c0)
   Phosphoenolpyruvate [cytosol] + Salicin [extracellular space] <-> Pyruvate [cytosol] + Salicin-6P [cytosol]
   Genes: SPIGRAPES_RS10785

9. Branched chain amino acid:H+ symporter (Leucine) (rxn05243_c0)
   H+ [extracellular space] + L-Leucine [extracellular space] <-> H+ [cytosol] + L-Leucine [cytosol]
   Genes: SPIGRAPES_RS04405

10. chromate transport out via proton antiport (rxn05526_c0), EC 2.A.51.-.-
   H+ [extracellular space] + chromate [cytosol] <-> H+ [cytosol] + chromate [extracellular space]
   Genes: SPIGRAPES_RS07435 and SPIGRAPES_RS07430

11. oligopeptide-transporting ATPase (rxn05539_c0), EC 3.6.3.23, 3.A.1.5.-
   H2O [cytosol] + ATP [cytosol] + Cys-Gly [extracellular space] -> ADP [cytosol] + Phosphate [cytosol] + H+ [cytosol] + Cys-Gly [cytosol]
   Genes: (SPIGRAPES_RS13010 and SPIGRAPES_RS15485 and SPIGRAPES_RS07540) or (SPIGRAPES_RS07550 and SPIGRAPES_RS13020) or (SPIGRAPES_RS07545 and SPIGRAPES_RS13015 and SPIGRAPES_RS15490 and SPIGRAPES_RS02185) or SPIGRAPES_RS02170 or (SPIGRAPES_RS16535 and SPIGRAPES_RS15480 and SPIGRAPES_RS13000)

12. Ammonia transport via diffusion (rxn05466_c0)
   NH3 [extracellular space] <-> NH3 [cytosol]
   Genes: SPIGRAPES_RS03850

13. hexanesulfonate transport via ABC system (rxn05585_c0)
   H2O [cytosol] + ATP [cytosol] + hexanesulfonate [extracellular space] -> ADP [cytosol] + Phosphate [cytosol] + H+ [cytosol] + hexanesulfonate [cytosol]
   Genes: SPIGRAPES_RS04035 and SPIGRAPES_RS14960

14. oligopeptide-transporting ATPase (rxn05535_c0), EC 3.6.3.23, 3.A.1.5.-
   H2O [cytosol] + ATP [cytosol] + Gly-Met [extracellular space] -> ADP [cytosol] + Phosphate [cytosol] + H+ [cytosol] + Gly-Met [cytosol]
   Genes: (SPIGRAPES_RS13010 and SPIGRAPES_RS15485 and SPIGRAPES_RS07540) or (SPIGRAPES_RS07550 and SPIGRAPES_RS13020) or (SPIGRAPES_RS07545 and SPIGRAPES_RS13015 and SPIGRAPES_RS15490 and SPIGRAPES_RS02185) or SPIGRAPES_RS02170 or (SPIGRAPES_RS16535 and SPIGRAPES_RS15480 and SPIGRAPES_RS13000)

15. oligopeptide-transporting ATPase (rxn05533_c0), EC 3.6.3.23, 3.A.1.5.-
   H2O [cytosol] + ATP [cytosol] + ala-L-asp-L [extracellular space] -> ADP [cytosol] + Phosphate [cytosol] + H+ [cytosol] + ala-L-asp-L [cytosol]
   Genes: (SPIGRAPES_RS13010 and SPIGRAPES_RS15485 and SPIGRAPES_RS07540) or (SPIGRAPES_RS07550 and SPIGRAPES_RS13020) or (SPIGRAPES_RS07545 and SPIGRAPES_RS13015 and SPIGRAPES_RS15490 and SPIGRAPES_RS02185) or SPIGRAPES_RS02170 or (SPIGRAPES_RS16535 and SPIGRAPES_RS15480 and SPIGRAPES_RS13000)

16. Branched chain amino acid:H+ symporter (Isoleucine) (rxn05244_c0)
   H+ [extracellular space] + L-Isoleucine [extracellular space] <-> H+ [cytosol] + L-Isoleucine [cytosol]
   Genes: SPIGRAPES_RS04405

17. Gly-Phe ABC transporters (rxn12850_c0), EC 3.A.1.5.-
   H2O [cytosol] + ATP [cytosol] + Gly-Phe [extracellular space] -> ADP [cytosol] + Phosphate [cytosol] + H+ [cytosol] + Gly-Phe [cytosol]
   Genes: (SPIGRAPES_RS13010 and SPIGRAPES_RS15485 and SPIGRAPES_RS07540) or (SPIGRAPES_RS07550 and SPIGRAPES_RS13020) or (SPIGRAPES_RS07545 and SPIGRAPES_RS13015 and SPIGRAPES_RS15490 and SPIGRAPES_RS02185) or SPIGRAPES_RS02170 or (SPIGRAPES_RS16535 and SPIGRAPES_RS15480 and SPIGRAPES_RS13000)

18. Gly-Cys ABC transporters (rxn12848_c0), EC 3.A.1.5.-
   H2O [cytosol] + ATP [cytosol] + Gly-Cys [extracellular space] -> ADP [cytosol] + Phosphate [cytosol] + H+ [cytosol] + Gly-Cys [cytosol]
   Genes: (SPIGRAPES_RS13010 and SPIGRAPES_RS15485 and SPIGRAPES_RS07540) or (SPIGRAPES_RS07550 and SPIGRAPES_RS13020) or (SPIGRAPES_RS07545 and SPIGRAPES_RS13015 and SPIGRAPES_RS15490 and SPIGRAPES_RS02185) or SPIGRAPES_RS02170 or (SPIGRAPES_RS16535 and SPIGRAPES_RS15480 and SPIGRAPES_RS13000)

19. Xanthine ion-coupled transport (rxn05202_c0), EC 2.A.40.-.-
   H+ [extracellular space] + XAN [extracellular space] <-> H+ [cytosol] + XAN [cytosol]
   Genes: SPIGRAPES_RS11090

20. oligopeptide-transporting ATPase (rxn05547_c0), EC 3.6.3.23, 3.A.1.5.-
   H2O [cytosol] + ATP [cytosol] + Gly-Gln [extracellular space] -> ADP [cytosol] + Phosphate [cytosol] + H+ [cytosol] + Gly-Gln [cytosol]
   Genes: (SPIGRAPES_RS13010 and SPIGRAPES_RS15485 and SPIGRAPES_RS07540) or (SPIGRAPES_RS07550 and SPIGRAPES_RS13020) or (SPIGRAPES_RS07545 and SPIGRAPES_RS13015 and SPIGRAPES_RS15490 and SPIGRAPES_RS02185) or SPIGRAPES_RS02170 or (SPIGRAPES_RS16535 and SPIGRAPES_RS15480 and SPIGRAPES_RS13000)

21. allantoin transport in via proton symport (rxn05682_c0)
   H+ [extracellular space] + Allantoin [extracellular space] <-> H+ [cytosol] + Allantoin [cytosol]
   Genes: SPIGRAPES_RS04255

22. ATP phosphohydrolase (vitamin B12-importing) (rxn05515_c0), EC 3.6.3.33
   H2O [cytosol] + ATP [cytosol] + Vitamin B12r [extracellular space] -> ADP [cytosol] + Phosphate [cytosol] + H+ [cytosol] + Vitamin B12r [cytosol]
   Genes: SPIGRAPES_RS01505 and SPIGRAPES_RS01500

23. cytosine transport in via proton symport (rxn05527_c0)
   H+ [extracellular space] + Cytosine [extracellular space] <-> H+ [cytosol] + Cytosine [cytosol]
   Genes: SPIGRAPES_RS04255

24. Thiamine transporter (rxn09657_c0)
   H+ [extracellular space] + Thiamin [extracellular space] <-> H+ [cytosol] + Thiamin [cytosol]
   Genes: SPIGRAPES_RS04255

25. monosaccharide-transporting ATPase (rxn05549_c0), EC 3.6.3.17
   H2O [cytosol] + ATP [cytosol] + Thyminose [extracellular space] -> ADP [cytosol] + Phosphate [cytosol] + H+ [cytosol] + Thyminose [cytosol]
   Genes: SPIGRAPES_RS08690 and SPIGRAPES_RS08695 and SPIGRAPES_RS15235 and SPIGRAPES_RS00905 and SPIGRAPES_RS04600 and SPIGRAPES_RS12875 and SPIGRAPES_RS07585 and SPIGRAPES_RS15925 and SPIGRAPES_RS10830 and SPIGRAPES_RS00910 and SPIGRAPES_RS12115 and SPIGRAPES_RS07580 and SPIGRAPES_RS11695 and SPIGRAPES_RS15920 and SPIGRAPES_RS13150 and SPIGRAPES_RS06950 and SPIGRAPES_RS03560 and SPIGRAPES_RS04595 and SPIGRAPES_RS14650 and SPIGRAPES_RS00900 and SPIGRAPES_RS01890 and SPIGRAPES_RS05015 and SPIGRAPES_RS05010 and SPIGRAPES_RS01900 and SPIGRAPES_RS15080 and SPIGRAPES_RS12120 and SPIGRAPES_RS01895

26. ZN2t4 (rxn05315_c0)
   Zn2+ [cytosol] + H+ [extracellular space] + K+ [extracellular space] <-> Zn2+ [extracellular space] + H+ [cytosol] + K+ [cytosol]
   Genes: SPIGRAPES_RS03130

27. Gly-Try ABC transporters (rxn12851_c0), EC 3.A.1.5.-
   H2O [cytosol] + ATP [cytosol] + Gly-Tyr [extracellular space] -> ADP [cytosol] + Phosphate [cytosol] + H+ [cytosol] + Gly-Tyr [cytosol]
   Genes: (SPIGRAPES_RS13010 and SPIGRAPES_RS15485 and SPIGRAPES_RS07540) or (SPIGRAPES_RS07550 and SPIGRAPES_RS13020) or (SPIGRAPES_RS07545 and SPIGRAPES_RS13015 and SPIGRAPES_RS15490 and SPIGRAPES_RS02185) or SPIGRAPES_RS02170 or (SPIGRAPES_RS16535 and SPIGRAPES_RS15480 and SPIGRAPES_RS13000)

28. Proton sodium antiport (rxn05209_c0)
   H+ [cytosol] + Na+ [extracellular space] <-> H+ [extracellular space] + Na+ [cytosol]
   Genes: SPIGRAPES_RS04900 or SPIGRAPES_RS05740 or SPIGRAPES_RS05740

29. cobalt transport in/out via permease (no H+) (rxn10474_c0)
   Co2+ [cytosol] <-> Co2+ [extracellular space]
   Genes: SPIGRAPES_RS09275

30. L-methionine S-oxide transport via ABC system (rxn05613_c0)
   H2O [cytosol] + ATP [cytosol] + L-Methionine S-oxide [extracellular space] -> ADP [cytosol] + Phosphate [cytosol] + H+ [cytosol] + L-Methionine S-oxide [cytosol]
   Genes: SPIGRAPES_RS10510 and SPIGRAPES_RS10505

31. chlorideion transport out via diffusion (rxn10473_c0)
   Cl- [cytosol] <-> Cl- [extracellular space]
   Genes: SPIGRAPES_RS03075

32. oligopeptide-transporting ATPase (rxn05544_c0), EC 3.6.3.23, 3.A.1.5.-
   H2O [cytosol] + ATP [cytosol] + Ala-Leu [extracellular space] -> ADP [cytosol] + Phosphate [cytosol] + H+ [cytosol] + Ala-Leu [cytosol]
   Genes: (SPIGRAPES_RS13010 and SPIGRAPES_RS15485 and SPIGRAPES_RS07540) or (SPIGRAPES_RS07550 and SPIGRAPES_RS13020) or (SPIGRAPES_RS07545 and SPIGRAPES_RS13015 and SPIGRAPES_RS15490 and SPIGRAPES_RS02185) or SPIGRAPES_RS02170 or (SPIGRAPES_RS16535 and SPIGRAPES_RS15480 and SPIGRAPES_RS13000)

33. cadminum transport out via antiport (rxn05517_c0)
   H+ [extracellular space] + K+ [extracellular space] + Cd2+ [cytosol] <-> H+ [cytosol] + K+ [cytosol] + Cd2+ [extracellular space]
   Genes: SPIGRAPES_RS03130

34. cysteate transport via ABC system (rxn05599_c0)
   H2O [cytosol] + ATP [cytosol] + L-Cysteate [extracellular space] -> ADP [cytosol] + Phosphate [cytosol] + H+ [cytosol] + L-Cysteate [cytosol]
   Genes: SPIGRAPES_RS04035 and SPIGRAPES_RS14960

35. oligopeptide-transporting ATPase (rxn05537_c0), EC 3.6.3.23
   H2O [cytosol] + ATP [cytosol] + gly-asp-L [extracellular space] -> ADP [cytosol] + Phosphate [cytosol] + H+ [cytosol] + gly-asp-L [cytosol]
   Genes: (SPIGRAPES_RS13010 and SPIGRAPES_RS15485 and SPIGRAPES_RS07540) or (SPIGRAPES_RS07550 and SPIGRAPES_RS13020) or (SPIGRAPES_RS07545 and SPIGRAPES_RS13015 and SPIGRAPES_RS15490 and SPIGRAPES_RS02185) or SPIGRAPES_RS02170 or (SPIGRAPES_RS16535 and SPIGRAPES_RS15480 and SPIGRAPES_RS13000)

36. MOPS transport via ABC system (rxn05620_c0)
   H2O [cytosol] + ATP [cytosol] + MOPS [extracellular space] -> ADP [cytosol] + Phosphate [cytosol] + H+ [cytosol] + MOPS [cytosol]
   Genes: SPIGRAPES_RS04035 and SPIGRAPES_RS14960

37. Hypoxanthine ion-coupled transport (rxn05201_c0)
   H+ [extracellular space] + HYXN [extracellular space] <-> H+ [cytosol] + HYXN [cytosol]
   Genes: SPIGRAPES_RS15815

38. Dipeptide transport via ABC system (gly-pro-L) (rxn05538_c0), EC 3.A.1.5.-
   H2O [cytosol] + ATP [cytosol] + gly-pro-L [extracellular space] -> ADP [cytosol] + Phosphate [cytosol] + H+ [cytosol] + gly-pro-L [cytosol]
   Genes: (SPIGRAPES_RS13010 and SPIGRAPES_RS15485 and SPIGRAPES_RS07540) or (SPIGRAPES_RS07550 and SPIGRAPES_RS13020) or (SPIGRAPES_RS07545 and SPIGRAPES_RS13015 and SPIGRAPES_RS15490 and SPIGRAPES_RS02185) or SPIGRAPES_RS02170 or (SPIGRAPES_RS16535 and SPIGRAPES_RS15480 and SPIGRAPES_RS13000)

39. sulfate transport in via proton symport (rxn05651_c0), EC 2.A.53.-.-
   Sulfate [extracellular space] + H+ [extracellular space] <-> Sulfate [cytosol] + H+ [cytosol]
   Genes: SPIGRAPES_RS07310

40. D-ribose transport out via ABC system (rxn05644_c0), EC 3.A.1.2.-
   H2O [cytosol] + ATP [cytosol] + D-Ribose [cytosol] -> ADP [cytosol] + Phosphate [cytosol] + H+ [cytosol] + D-Ribose [extracellular space]
   Genes: SPIGRAPES_RS08690 and SPIGRAPES_RS08695 and SPIGRAPES_RS15235 and SPIGRAPES_RS00905 and SPIGRAPES_RS04600 and SPIGRAPES_RS12875 and SPIGRAPES_RS07585 and SPIGRAPES_RS15925 and SPIGRAPES_RS10830 and SPIGRAPES_RS00910 and SPIGRAPES_RS12115 and SPIGRAPES_RS07580 and SPIGRAPES_RS11695 and SPIGRAPES_RS15920 and SPIGRAPES_RS06950 and SPIGRAPES_RS03560 and SPIGRAPES_RS13150 and SPIGRAPES_RS04595 and SPIGRAPES_RS14650 and SPIGRAPES_RS00900 and SPIGRAPES_RS01890 and SPIGRAPES_RS05015 and SPIGRAPES_RS05010 and SPIGRAPES_RS01900 and SPIGRAPES_RS15080 and SPIGRAPES_RS12120 and SPIGRAPES_RS01895

41. Gly-Leu ABC transporters (rxn12849_c0), EC 3.A.1.5.-
   H2O [cytosol] + ATP [cytosol] + Gly-Leu [extracellular space] -> ADP [cytosol] + Phosphate [cytosol] + H+ [cytosol] + Gly-Leu [cytosol]
   Genes: (SPIGRAPES_RS13010 and SPIGRAPES_RS15485 and SPIGRAPES_RS07540) or (SPIGRAPES_RS07550 and SPIGRAPES_RS13020) or (SPIGRAPES_RS07545 and SPIGRAPES_RS13015 and SPIGRAPES_RS15490 and SPIGRAPES_RS02185) or SPIGRAPES_RS02170 or (SPIGRAPES_RS16535 and SPIGRAPES_RS15480 and SPIGRAPES_RS13000)

42. Biotin ABC transporter (rxn05223_c0)
   H2O [cytosol] + ATP [cytosol] + BIOT [extracellular space] -> ADP [cytosol] + Phosphate [cytosol] + H+ [cytosol] + BIOT [cytosol]
   Genes: SPIGRAPES_RS14780

43. O2 transport via diffusion (rxn05468_c0)
   O2 [extracellular space] <-> O2 [cytosol]

44. Vitamin ABC transport (rxn05187_c0)
   H2O [cytosol] + ATP [cytosol] + Vitamin B12 [extracellular space] -> ADP [cytosol] + Phosphate [cytosol] + H+ [cytosol] + Vitamin B12 [cytosol]
   Genes: SPIGRAPES_RS01505 and SPIGRAPES_RS01500

45. Dipeptide transport via ABC system (gly-glu) (rxn05534_c0)
   H2O [cytosol] + ATP [cytosol] + gly-glu-L [extracellular space] -> ADP [cytosol] + Phosphate [cytosol] + H+ [cytosol] + gly-glu-L [cytosol]
   Genes: (SPIGRAPES_RS13010 and SPIGRAPES_RS15485 and SPIGRAPES_RS07540) or (SPIGRAPES_RS07550 and SPIGRAPES_RS13020) or (SPIGRAPES_RS07545 and SPIGRAPES_RS13015 and SPIGRAPES_RS15490 and SPIGRAPES_RS02185) or SPIGRAPES_RS02170 or (SPIGRAPES_RS16535 and SPIGRAPES_RS15480 and SPIGRAPES_RS13000)

46. L-valine transport in via proton symport (rxn05669_c0)
   H+ [extracellular space] + L-Valine [extracellular space] <-> H+ [cytosol] + L-Valine [cytosol]
   Genes: SPIGRAPES_RS04405

47. oligopeptide-transporting ATPase (rxn05540_c0), EC 3.6.3.23, 3.A.1.5.-
   H2O [cytosol] + ATP [cytosol] + Ala-Gln [extracellular space] -> ADP [cytosol] + Phosphate [cytosol] + H+ [cytosol] + Ala-Gln [cytosol]
   Genes: (SPIGRAPES_RS13010 and SPIGRAPES_RS15485 and SPIGRAPES_RS07540) or (SPIGRAPES_RS07550 and SPIGRAPES_RS13020) or (SPIGRAPES_RS07545 and SPIGRAPES_RS13015 and SPIGRAPES_RS15490 and SPIGRAPES_RS02185) or SPIGRAPES_RS02170 or (SPIGRAPES_RS16535 and SPIGRAPES_RS15480 and SPIGRAPES_RS13000)

48. Uracil permease (rxn05197_c0), EC 2.A.40.-.-
   H+ [extracellular space] + Uracil [extracellular space] <-> H+ [cytosol] + Uracil [cytosol]
   Genes: SPIGRAPES_RS04255 or SPIGRAPES_RS11600

49. Dipeptide transport via ABC system (met-ala) (rxn05536_c0), EC 3.A.1.5.-
   H2O [cytosol] + ATP [cytosol] + met-L-ala-L [extracellular space] -> ADP [cytosol] + Phosphate [cytosol] + H+ [cytosol] + met-L-ala-L [cytosol]
   Genes: (SPIGRAPES_RS13010 and SPIGRAPES_RS15485 and SPIGRAPES_RS07540) or (SPIGRAPES_RS07550 and SPIGRAPES_RS13020) or (SPIGRAPES_RS07545 and SPIGRAPES_RS13015 and SPIGRAPES_RS15490 and SPIGRAPES_RS02185) or SPIGRAPES_RS02170 or (SPIGRAPES_RS16535 and SPIGRAPES_RS15480 and SPIGRAPES_RS13000)

50. Dipeptide transport via ABC system (gly-asn) (rxn05546_c0), EC 3.A.1.5.-
   H2O [cytosol] + ATP [cytosol] + gly-asn-L [extracellular space] -> ADP [cytosol] + Phosphate [cytosol] + H+ [cytosol] + gly-asn-L [cytosol]
   Genes: (SPIGRAPES_RS13010 and SPIGRAPES_RS15485 and SPIGRAPES_RS07540) or (SPIGRAPES_RS07550 and SPIGRAPES_RS13020) or (SPIGRAPES_RS07545 and SPIGRAPES_RS13015 and SPIGRAPES_RS15490 and SPIGRAPES_RS02185) or SPIGRAPES_RS02170 or (SPIGRAPES_RS16535 and SPIGRAPES_RS15480 and SPIGRAPES_RS13000)

51. oligopeptide-transporting ATPase (rxn05543_c0), EC 3.6.3.23, 3.A.1.5.-
   H2O [cytosol] + ATP [cytosol] + Ala-His [extracellular space] -> ADP [cytosol] + Phosphate [cytosol] + H+ [cytosol] + Ala-His [cytosol]
   Genes: (SPIGRAPES_RS13010 and SPIGRAPES_RS15485 and SPIGRAPES_RS07540) or (SPIGRAPES_RS07550 and SPIGRAPES_RS13020) or (SPIGRAPES_RS07545 and SPIGRAPES_RS13015 and SPIGRAPES_RS15490 and SPIGRAPES_RS02185) or SPIGRAPES_RS02170 or (SPIGRAPES_RS16535 and SPIGRAPES_RS15480 and SPIGRAPES_RS13000)

52. CO2 transporter via diffusion (rxn05467_c0)
   CO2 [extracellular space] <-> CO2 [cytosol]

53. Copper transport via ABC system (rxn10481_c0)
   H2O [cytosol] + ATP [cytosol] + Cu2+ [extracellular space] -> ADP [cytosol] + Phosphate [cytosol] + Cu2+ [cytosol] + H+ [cytosol]
   Genes: SPIGRAPES_RS03085 and SPIGRAPES_RS13970 and SPIGRAPES_RS04990

54. Copper-transporting ATPase (rxn05528_c0), EC 3.6.3.-, 3.6.3.4, 3.A.3.-.-
   H2O [cytosol] + ATP [cytosol] + Cu2+ [cytosol] -> ADP [cytosol] + Phosphate [cytosol] + Cu2+ [extracellular space] + H+ [cytosol]
   Genes: SPIGRAPES_RS03085 and SPIGRAPES_RS13970 and SPIGRAPES_RS04990

55. Mg2+-importing ATPase (rxn10571_c0), EC 3.6.3.2, 7.2.2.m
   H2O [cytosol] + ATP [cytosol] + Mg [extracellular space] -> ADP [cytosol] + Phosphate [cytosol] + H+ [cytosol] + Mg [cytosol]

56. magnesium transport in/out via permease (no H+) (rxn05616_c0), EC 1.A.35.-.-
   Mg [cytosol] <-> Mg [extracellular space]
   Genes: SPIGRAPES_RS09275

Genes: SPIGRAPES_RS06560, SPIGRAPES_RS13185, SPIGRAPES_RS07275, SPIGRAPES_RS07075, SPIGRAPES_RS04485, SPIGRAPES_RS02720, SPIGRAPES_RS15785, SPIGRAPES_RS13865, SPIGRAPES_RS07110, SPIGRAPES_RS13870, SPIGRAPES_RS10510, SPIGRAPES_RS10505, SPIGRAPES_RS03085, SPIGRAPES_RS13970, SPIGRAPES_RS04990, SPIGRAPES_RS13010, SPIGRAPES_RS15485, SPIGRAPES_RS07540, SPIGRAPES_RS07550, SPIGRAPES_RS13020, SPIGRAPES_RS07545, SPIGRAPES_RS13015, SPIGRAPES_RS15490, SPIGRAPES_RS02185, SPIGRAPES_RS02170, SPIGRAPES_RS16535, SPIGRAPES_RS15480, SPIGRAPES_RS13000, SPIGRAPES_RS10785, SPIGRAPES_RS04405, SPIGRAPES_RS07435, SPIGRAPES_RS07430, SPIGRAPES_RS03850, SPIGRAPES_RS04035, SPIGRAPES_RS14960, SPIGRAPES_RS11090, SPIGRAPES_RS04255, SPIGRAPES_RS01505, SPIGRAPES_RS01500, SPIGRAPES_RS08690, SPIGRAPES_RS08695, SPIGRAPES_RS15235, SPIGRAPES_RS00905, SPIGRAPES_RS04600, SPIGRAPES_RS12875, SPIGRAPES_RS07585, SPIGRAPES_RS15925, SPIGRAPES_RS10830, SPIGRAPES_RS00910, SPIGRAPES_RS12115, SPIGRAPES_RS07580, SPIGRAPES_RS11695, SPIGRAPES_RS15920, SPIGRAPES_RS13150, SPIGRAPES_RS06950, SPIGRAPES_RS03560, SPIGRAPES_RS04595, SPIGRAPES_RS14650, SPIGRAPES_RS00900, SPIGRAPES_RS01890, SPIGRAPES_RS05015, SPIGRAPES_RS05010, SPIGRAPES_RS01900, SPIGRAPES_RS15080, SPIGRAPES_RS12120, SPIGRAPES_RS01895, SPIGRAPES_RS03130, SPIGRAPES_RS04900, SPIGRAPES_RS05740, SPIGRAPES_RS09275, SPIGRAPES_RS03075, SPIGRAPES_RS15815, SPIGRAPES_RS07310, SPIGRAPES_RS14780, SPIGRAPES_RS11600